One subsystem of 2018038.0 (lanl/friendlyNets), a genome-scale metabolic model of Collinsella sp. TF06-26: 6 reactions and 1 gene.
The model file names no subsystems; reactions are grouped by the subsystem or pathway that their identifiers have in BiGG, VMH, KEGG or MetaCyc, so a group may be only a fragment of its pathway.

1. Biotin:CoA ligase (AMP-forming), EC 6.2.1.11, 6.3.4.10, 6.3.4.11
   BIOT + ATP => PPi + Biotinyl-5-AMP  (cytosol)
   Genes: WP_158551149.1

2. Biotinyl-5'-AMP:apo-[carboxylase] ligase (AMP-forming), EC 6.3.4.10, 6.3.4.11, 6.3.4.15
   Biotinyl-5-AMP + Apo-[carboxylase] <=> AMP + H+ + Holo-[carboxylase]  (cytosol)
   Genes: WP_158551149.1

3. pimelyl-[acyl-carrier protein] methyl ester hydrolase, EC 3.1.1.85
   O-[S-(6-methoxycarbonylhexanoyl)pantetheine-4'-phosphoryl]-L-serine(1-) residue + H2O => Methanol + 7-Hydroxy-7-oxoheptanoyl-[acyl-carrier protein]  (cytosol)

4. RXN-11484, EC 2.3.1.47
   L-Alanine + H+ + 7-Hydroxy-7-oxoheptanoyl-[acyl-carrier protein] => CO2 + 8-Amino-7-oxononanoate + ACP  (cytosol)

5. S-Adenosyl-L-methionine:8-amino-7-oxononanoate aminotransferase, EC 2.6.1.62
   8-Amino-7-oxononanoate + S-Adenosyl-L-methionine => 7-8-Diaminononanoate + S-Adenosyl-4-methylthio-2-oxobutanoate  (cytosol)

6. 7,8-Diaminononanoate:carbon-dioxide cyclo-ligase, EC 6.3.3.3
   ATP + CO2 + 7-8-Diaminononanoate => ADP + Phosphate + 3 H+ + Dethiobiotin  (cytosol)

Subsystem: Biotin metabolism